A KEGG organism pathway
Organism: Priestia megaterium DSM 319 (Prokaryotes > Bacteria > Bacilli > Priestia)
Derived from the reference map by orthology, which does not show that the pathway is active here.

Genes
  nth (BMD_1381): endonuclease III [K10773; EC 3.2.2.-, 4.2.99.18]
  ung (BMD_5194): uracil-DNA glycosylase [K03648; EC 3.2.2.27]
  mutY (BMD_0403): A/G-specific adenine glycosylase [K03575; EC 3.2.2.31]
  BMD_2107: DNA-3-methyladenine glycosylase family protein [K03652; EC 3.2.2.21]
  mutM (BMD_4749): formamidopyrimidine-DNA glycosylase [K10563; EC 3.2.2.23, 4.2.99.18]
  BMD_0877: endonuclease VIII (dna glycosylase/ap lyase nei) (dna-(apurinic or apyrimidinic site) lyase nei) [K05522; EC 3.2.2.-, 4.2.99.18]
  BMD_2459: mismatch-specific thymine-DNA glycosylate (mug) family protein [K03649; EC 3.2.2.28]
  xth (BMD_2678): exodeoxyribonuclease III [K01142; EC 3.1.11.2]
  nfo (BMD_4520): endonuclease IV [K01151; EC 3.1.21.2]
  polA (BMD_4750): DNA polymerase I [K02335; EC 2.7.7.7]
  recJ (BMD_4619): single-stranded-DNA-specific exonuclease RecJ [K07462; EC 3.1.-.-]
  ligA (BMD_0289): DNA ligase, NAD-dependent [K01972; EC 6.5.1.2]

Name of this pathway: Base excision repair - Priestia megaterium DSM 319
KEGG pathway bmd03410
Class: Genetic Information Processing > Replication and repair
